Unassigned in Staphylococcus aureus M0347
Subsystem of AGORA2 Staphylococcus aureus M0347, a genome-scale metabolic model of Staphylococcus aureus M0347, version 2.01. It holds 5 reactions and 4 genes.

reaction | equation | compartment | EC | gene rule | PMID
r0318i: Propanoate:CoA ligase (AMP-forming) irreversible | ATP + H+ + Propionate => Propinol adenylate + Diphosphate | cytosol | - | SYS_RS12435 | -
r0220: Propinol Adenylate:Coa Ligase (AMP-Forming) Ec:6.2.1.17 Ec:6.2.1.1 | Propinol adenylate + CoA <=> AMP + H+ + Propanoyl-CoA | cytosol | 6.2.1.17 | SYS_RS12435 | -
r0339: ATP:(R)-Glycerate 3-Phosphotransferase Ec:2.7.1.31 | ATP + D-glycerate => 3-Phospho-D-glycerate + ADP + H+ | cytosol | 2.7.1.31 | SYS_RS15960 or SYS_RS07700 | -
r0422: Isocitrate:NADP+ Oxidoreductase (Decarboxylating) Ec:1.1.1.42 | Isocitrate + NADP+ <=> oxalatosuccinate(3-) + H+ + NADPH | cytosol | 1.1.1.42 | SYS_RS12245 | -
r0082: Oxalosuccinate:NADP+ Oxidoreductase (Decarboxylating) Ec:1.1.1.42 | oxalatosuccinate(3-) + H+ => 2-Oxoglutarate + CO2 | cytosol | 1.1.1.42 | SYS_RS12245 | -